One subsystem of pichia (ISCB-Academy/ISCB-Academy-Tutorial-Community-Modelling), a genome-scale metabolic model of an organism or community that the file does not name: 21 reactions and 4 genes.

reaction | equation | compartment | EC | gene rule | PMID
CMP nucleosidase | H2O + CMP -> Cytosine + alpha-D-Ribose 5-phosphate | cytoplasm | 3.2.2.10 | - | -
Deoxyadenosine deaminase | H2O + H+ + Deoxyadenosine -> Ammonium + Deoxyinosine | cytoplasm | 3.5.4.4 | PICST_59156 | -
purine-nucleoside phosphorylase (Deoxyinosine) | Phosphate + Deoxyinosine <-> Hypoxanthine + 2-Deoxy-D-ribose 1-phosphate | cytoplasm | 2.4.2.1, 2.4.2.4 | - | -
deoxyuridine phosphorylase | Phosphate + Deoxyuridine <-> Uracil + 2-Deoxy-D-ribose 1-phosphate | cytoplasm | 2.4.2.1, 2.4.2.2, 2.4.2.3 | - | -
Phosphopentomutase | 2-Deoxy-D-ribose 1-phosphate <-> 2-Deoxy-D-ribose 5-phosphate | cytoplasm | 5.4.2.7 | PICST_77218 or PICST_91072 | -
Deoxyribose-phosphate aldolase | 2-Deoxy-D-ribose 5-phosphate <-> Acetaldehyde + Glyceraldehyde 3-phosphate | cytoplasm | 4.1.2.4 | - | -
purine-nucleoside phosphorylase (Deoxyadenosine) | Phosphate + Deoxyadenosine <-> Adenine + 2-Deoxy-D-ribose 1-phosphate | cytoplasm | 2.4.2.1 | - | -
purine-nucleoside phosphorylase (Deoxyguanosine) | Phosphate + Deoxyguanosine <-> 2-Deoxy-D-ribose 1-phosphate + Guanine | cytoplasm | 2.4.2.1, 2.4.2.4 | - | -
Thymidine phosphorylase | Phosphate + Thymidine <-> 2-Deoxy-D-ribose 1-phosphate + Thymine | cytoplasm | 2.4.2.2, 2.4.2.4 | - | -
purine nucleoside phosphorylase Guanosine | Phosphate + Guanosine <-> Guanine + alpha-D-Ribose 1-phosphate | cytoplasm | 2.4.2.1, 2.4.2.15 | - | -
purine nucleoside phosphorylase Adenosine | Phosphate + Adenosine <-> Adenine + alpha-D-Ribose 1-phosphate | cytoplasm | 2.4.2.1 | - | -
Adenine Deaminase | H2O + H+ + Adenine -> Ammonium + Hypoxanthine | cytoplasm | - | PICST_59156 | -
purine nucleoside phosphorylase Inosine | Phosphate + Inosine <-> Hypoxanthine + alpha-D-Ribose 1-phosphate | cytoplasm | 2.4.2.1, 2.4.2.15 | - | -
deoxyadenylate kinase | ATP + dAMP <-> ADP + dADP | cytoplasm | 2.7.4.11, 2.7.4.13, 2.7.4.3 | - | -
guanosine kinase | ATP + Guanosine -> H+ + ADP + GMP | cytoplasm | 2.7.1.73 | - | -
insosine kinase | ATP + Inosine -> H+ + ADP + IMP | cytoplasm | 2.7.1.73 | - | -
ribonucleoside-triphosphate reductase (ATP) | ATP + Reduced thioredoxin -> H2O + dATP + Oxidized thioredoxin | cytoplasm | 1.17.4.2 | PICST_39658 | -
ribonucleoside-triphosphate reductase (GTP) | GTP + Reduced thioredoxin -> H2O + dGTP + Oxidized thioredoxin | cytoplasm | 1.17.4.2 | PICST_39658 | -
ribonucleoside-triphosphate reductase (CTP) | CTP + Reduced thioredoxin -> H2O + dCTP + Oxidized thioredoxin | cytoplasm | 1.17.4.2 | PICST_39658 | -
ribonucleoside-triphosphate reductase (UTP) | UTP + Reduced thioredoxin -> H2O + dUTP + Oxidized thioredoxin | cytoplasm | 1.17.4.2 | PICST_39658 | -
thymidine kinase (ATP:thymidine) | ATP + Thymidine -> H+ + ADP + dTMP | cytoplasm | 2.7.1.145, 2.7.1.21 | - | -

Genes: PICST_59156, PICST_77218, PICST_91072, PICST_39658

Subsystem: Nucleotide Salvage Pathway